N2E2_metabolic_model_Dmed_v2_KBase_model (oerbilgin/sandbox): Reactions with no subsystem (part 4 of 4)
Organism: an organism or community that the file does not name
484 reactions and 430 genes.

- UDP-glucose + inner core oligosaccharide lipid A ⇌ UDP + 4 H+ + glucosyl-inner core oligosaccharide lipid A in the cytosol_0. glucosyltransferase I (LPS core synthesis), encoded by N2E2_annotated_genome.CDS.6927.
- UDP-glucose + glucosyl-inner core oligosaccharide lipid A → galactosyl-glucosyl-inner core oligosaccharide lipid A + UDP in the cytosol_0. galactosyltransferase I (LPS core synthesis), encoded by unknown gene.
- galactosyl-glucosyl-inner core oligosaccharide lipid A + UDP-glucose → glucosyl-galactosyl-glucosyl-inner core oligosaccharide lipid A + UDP in the cytosol_0. glucosyltransferase II (LPS core synthesis), encoded by unknown gene.
- UDP-glucose + glucosyl-galactosyl-glucosyl-inner core oligosaccharide lipid A → glucosyl-glucosyl-galactosyl-glucosyl-inner core oligosaccharide lipid A + UDP in the cytosol_0. glucosyltransferase III (LPS core synthesis), encoded by unknown gene.
- ADP-L-glycero-D-manno-heptose + glucosyl-glucosyl-galactosyl-glucosyl-inner core oligosaccharide lipid A → ADP + core oligosaccharide lipid A in the cytosol_0. heptosyltransferase IV (LPS core synthesis), encoded by unknown gene.
- 24 UDP-N-acetylglucosamine + Anteisopentadecanoyllipoteichoic acid (n=24), linked, unsubstituted ⇌ 24 UDP + Anteisopentadecanoyllipoteichoic acid (n=24), linked, N-acetyl-D-glucosamine in the cytosol_0. anteisopentadecanoyl-lipoteichoic acid synthesis (n=24), linked, N-acetylglucosamine substituted (EC 2.7.8.-), encoded by N2E2_annotated_genome.CDS.11593.
- H2O + H+ + Biuret ⇌ CO2 + NH3 + Urea in the cytosol_0. Biuret amidohydrolase (EC 3.5.1.84), encoded by N2E2_annotated_genome.CDS.6075 or N2E2_annotated_genome.CDS.10213.
- D-Ribose ⇌ D-Ribulose in the cytosol_0. D ribose aldose ketose isomerase (EC 5.3.1.20), encoded by N2E2_annotated_genome.CDS.7300.
- ATP + H2CO3 + AIR → ADP + Phosphate + H+ + 5'-Phosphoribosyl-4-carboxy-5-aminoimidazole in the cytosol_0. NCAIR synthetase and NCAIR mutase, encoded by (N2E2_annotated_genome.CDS.10166) and (N2E2_annotated_genome.CDS.10167).
- O2 + FMNH2 + hexanesulfonate → H2O + FMN + H+ + Sulfite + hexanal in the cytosol_0. FMN-dependent monooxygenase (hexanesulfonate), encoded by N2E2_annotated_genome.CDS.9057 or N2E2_annotated_genome.CDS.10631 or N2E2_annotated_genome.CDS.8331.
- NADH + H+ + 14-methyl-trans-pentadec-2-enoyl-ACP → NAD + 14-methyl-pentadecanoyl-ACP in the cytosol_0. 14-methyl-trans-pentadec-2-enoyl-ACP:NAD+ oxidoreductase (A-specific) (EC 1.3.1.0), encoded by N2E2_annotated_genome.CDS.7846.
- H2O + AIR ⇌ 0.5 O2 + Phosphate + H+ + Glycolaldehyde + Toxopyrimidine in the cytosol_0. 4-amino-5-hydroxymethyl-2-methylpyrimidine synthetase, encoded by N2E2_annotated_genome.CDS.6901.
- ATP + NH3 + Undecaprenyl-diphospho-N-acetylmuramoyl-(N-acetylglucosamine)-L-alanyl-D-glutamyl-L-lysyl-D-alanyl-D-alanine → ADP + Phosphate + H+ + Undecaprenyl-diphospho-N-acetylmuramoyl-(N-acetylglucosamine)-L-alanyl-D-glutaminyl-L-lysyl-D-alanyl-D-alanine in the cytosol_0. Undecaprenyl-diphospho-N-acetylmuramoyl-(N-acetylglucosamine)- (EC 6.3.1.2), encoded by N2E2_annotated_genome.CDS.9884.
- NADH + H+ + 10-methyl-trans-undec-2-enoyl-ACP → NAD + 10-methyl-undecanoyl-ACP in the cytosol_0. 10-methyl-trans-undec-2-enoyl-ACP:NAD+ oxidoreductase (A-specific) (EC 1.3.1.0), encoded by N2E2_annotated_genome.CDS.7846.
- NADH + H+ + 6-methyl-trans-hept-2-enoyl-ACP → NAD + 6-methyl-heptanoyl-ACP in the cytosol_0. 6-methyl-trans-hept-2-enoyl-ACP:NAD+ oxidoreductase (A-specific) (EC 1.3.1.0), encoded by N2E2_annotated_genome.CDS.7846.
- H+ + dATP + GMP ⇌ GDP + dADP in the cytosol_0. guanylate kinase (GMP:dATP), encoded by N2E2_annotated_genome.CDS.10476.
- NAD + 5beta-Cholestane-3alpha,7alpha,26-triol ⇌ NADH + H+ + 3alpha,7alpha-Dihydroxy-5beta-cholestan-26-al in the cytosol_0. rxn03282 (EC 1.1.1.1), encoded by N2E2_annotated_genome.CDS.10966 or N2E2_annotated_genome.CDS.7433 or N2E2_annotated_genome.CDS.7098 or N2E2_annotated_genome.CDS.6001 or N2E2_annotated_genome.CDS.8866 or N2E2_annotated_genome.CDS.8714 or N2E2_annotated_genome.CDS.8298.
- → RNA transcription in the cytosol_0. RNA transcription, encoded by (N2E2_annotated_genome.CDS.6594) and (N2E2_annotated_genome.CDS.11628) and (N2E2_annotated_genome.CDS.11001) and (N2E2_annotated_genome.CDS.6371) and (N2E2_annotated_genome.CDS.7413) and (N2E2_annotated_genome.CDS.10943) and (N2E2_annotated_genome.CDS.11002) and (N2E2_annotated_genome.CDS.10296) and (N2E2_annotated_genome.CDS.10935) and (N2E2_annotated_genome.CDS.11034).
- ADP + Phosphate + 3-Hydroxypropanoyl-CoA ⇌ ATP + CoA + H+ + Hydracrylic acid in the cytosol_0. rxn02260 (EC 3.1.2.4, 6.2.1.-), encoded by N2E2_annotated_genome.CDS.8461.
- O2 + 4 H+ + 4 Cytochrome c2+ ⇌ 2 H2O + 4 Cytochrome c3+ in the cytosol_0. Ferrocytochrome-c:oxygen oxidoreductase (EC 1.7.2.1, 1.9.3.1), encoded by ((N2E2_annotated_genome.CDS.10185)) or ((N2E2_annotated_genome.CDS.9715 or N2E2_annotated_genome.CDS.9719)) or ((N2E2_annotated_genome.CDS.10186)) or ((N2E2_annotated_genome.CDS.9718 or N2E2_annotated_genome.CDS.9714)) or ((N2E2_annotated_genome.CDS.9713 or N2E2_annotated_genome.CDS.9717)) or ((N2E2_annotated_genome.CDS.9716 or N2E2_annotated_genome.CDS.8575 or N2E2_annotated_genome.CDS.9711)) or ((N2E2_annotated_genome.CDS.10188 or N2E2_annotated_genome.CDS.9230)).
- H2O + Ala-Leu → L-Alanine + L-Leucine in the cytosol_0. aminopeptidase (EC 3.4.13.18), encoded by ((N2E2_annotated_genome.CDS.6288)) or ((N2E2_annotated_genome.CDS.7347)) or ((N2E2_annotated_genome.CDS.7871)).
- H2O + 3',5'-Cyclic nucleotide ⇌ Nucleoside 5'-phosphate in the cytosol_0. 3',5'-Cyclic-nucleotide 5'-nucleotidohydrolase (EC 3.1.4.17), encoded by N2E2_annotated_genome.CDS.6895.
- Quinate + Feruloyl-CoA ⇌ CoA + O-Feruloylquinate in the cytosol_0. Feruloyl-CoA:quinate O-(hydroxycinnamoyl)transferase (EC 2.3.1.99), encoded by N2E2_annotated_genome.CDS.6187.
- NAD + Secondary alcohol ⇌ NADH + H+ + Ketone in the cytosol_0. Secondary_alcohol:NAD+ oxidoreductase (EC 1.1.1.1), encoded by N2E2_annotated_genome.CDS.8298 or N2E2_annotated_genome.CDS.8866 or N2E2_annotated_genome.CDS.8714 or N2E2_annotated_genome.CDS.7098 or N2E2_annotated_genome.CDS.7433 or N2E2_annotated_genome.CDS.6001 or N2E2_annotated_genome.CDS.10966.
- ATP + CoA + fa12 → PPi + AMP + fa12coa in the cytosol_0. FACOAL170(anteiso) (EC 6.2.1.3), encoded by N2E2_annotated_genome.CDS.6079 or N2E2_annotated_genome.CDS.9254 or N2E2_annotated_genome.CDS.8981 or N2E2_annotated_genome.CDS.8982 or N2E2_annotated_genome.CDS.8769 or N2E2_annotated_genome.CDS.6559 or N2E2_annotated_genome.CDS.6556 or N2E2_annotated_genome.CDS.9067 or N2E2_annotated_genome.CDS.8889 or N2E2_annotated_genome.CDS.8984 or N2E2_annotated_genome.CDS.8938 or N2E2_annotated_genome.CDS.9346 or N2E2_annotated_genome.CDS.6078 or N2E2_annotated_genome.CDS.9224 or N2E2_annotated_genome.CDS.9817.
- O2 + 2-Octaprenyl-6-methoxyphenol → H2O + 2-Octaprenyl-6-methoxy-1,4-benzoquinone in the cytosol_0. 2-octaprenyl-6-methoxyphenol hydroxylase, encoded by N2E2_annotated_genome.CDS.10606.
- → Protein biosynthesis in the cytosol_0. Protein biosynthesis, encoded by (N2E2_annotated_genome.CDS.11028) and (N2E2_annotated_genome.CDS.6287) and (N2E2_annotated_genome.CDS.6405) and (N2E2_annotated_genome.CDS.6522) and (N2E2_annotated_genome.CDS.11018) and (N2E2_annotated_genome.CDS.11016) and (N2E2_annotated_genome.CDS.11019) and (N2E2_annotated_genome.CDS.11017) and (N2E2_annotated_genome.CDS.11020) and (N2E2_annotated_genome.CDS.11471) and (N2E2_annotated_genome.CDS.6268) and (N2E2_annotated_genome.CDS.6854) and (N2E2_annotated_genome.CDS.7415) and (N2E2_annotated_genome.CDS.10283) and (N2E2_annotated_genome.CDS.4598) and (N2E2_annotated_genome.CDS.6370) and (N2E2_annotated_genome.CDS.5127) and (N2E2_annotated_genome.CDS.11004) and (N2E2_annotated_genome.CDS.6858) and (N2E2_annotated_genome.CDS.7034) and (N2E2_annotated_genome.CDS.11399) and (N2E2_annotated_genome.CDS.6336) and (N2E2_annotated_genome.CDS.11008) and (N2E2_annotated_genome.CDS.11271) and (N2E2_annotated_genome.CDS.11012) and (N2E2_annotated_genome.CDS.6433) and (N2E2_annotated_genome.CDS.10999) and (N2E2_annotated_genome.CDS.11032) and (N2E2_annotated_genome.CDS.10284) and (N2E2_annotated_genome.CDS.11024) and (N2E2_annotated_genome.CDS.11277) and (N2E2_annotated_genome.CDS.10212) and (N2E2_annotated_genome.CDS.11022) and (N2E2_annotated_genome.CDS.11270) and (N2E2_annotated_genome.CDS.11021) and (N2E2_annotated_genome.CDS.11023) and (N2E2_annotated_genome.CDS.7416) and (N2E2_annotated_genome.CDS.11173) and (N2E2_annotated_genome.CDS.11033) and (N2E2_annotated_genome.CDS.6857) and (N2E2_annotated_genome.CDS.11029) and (N2E2_annotated_genome.CDS.7418) and (N2E2_annotated_genome.CDS.11025) and (N2E2_annotated_genome.CDS.11014) and (N2E2_annotated_genome.CDS.11030) and (N2E2_annotated_genome.CDS.7936 or N2E2_annotated_genome.CDS.7314) and (N2E2_annotated_genome.CDS.11003) and (N2E2_annotated_genome.CDS.10998) and (N2E2_annotated_genome.CDS.7393 or N2E2_annotated_genome.CDS.9563) and (N2E2_annotated_genome.CDS.11280) and (N2E2_annotated_genome.CDS.11036) and (N2E2_annotated_genome.CDS.6590) and (N2E2_annotated_genome.CDS.10937) and (N2E2_annotated_genome.CDS.7417) and (N2E2_annotated_genome.CDS.7412) and (N2E2_annotated_genome.CDS.6373) and (N2E2_annotated_genome.CDS.6524) and (N2E2_annotated_genome.CDS.6444) and (N2E2_annotated_genome.CDS.10983) and (N2E2_annotated_genome.CDS.5102) and (N2E2_annotated_genome.CDS.11027) and (N2E2_annotated_genome.CDS.6378) and (N2E2_annotated_genome.CDS.11011) and (N2E2_annotated_genome.CDS.7282) and (N2E2_annotated_genome.CDS.6523 or N2E2_annotated_genome.CDS.6646 or N2E2_annotated_genome.CDS.9247) and (N2E2_annotated_genome.CDS.8052) and (N2E2_annotated_genome.CDS.7550) and (N2E2_annotated_genome.CDS.11013) and (N2E2_annotated_genome.CDS.10989) and (N2E2_annotated_genome.CDS.11010) and (N2E2_annotated_genome.CDS.10495) and (N2E2_annotated_genome.CDS.7032).
- ATP + Anthranilate ⇌ PPi + H+ + N-Adenylylanthranilate in the cytosol_0. ATP:anthranilate N-adenylyltransferase (EC 2.7.7.55), encoded by N2E2_annotated_genome.CDS.6289.
- NADPH + H+ + trans-Octodec-2-enoyl-ACP → NADP + Octodecanoyl-ACP in the cytosol_0. Octodecanoyl-ACP:NADP+ oxidoreductase (A-specific) (EC 1.3.1.0), encoded by N2E2_annotated_genome.CDS.8782.
- H2O + 2-Acyl-sn-glycero-3-phosphoglycerol tetradec-7-enoyl → H+ + Glycerophosphoglycerol + tetradecenoate in the cytosol_0. Lysophospholipase L2 (2-acylglycerophosphoglycerol, n-C14:1) (EC 3.1.1.5), encoded by N2E2_annotated_genome.CDS.6082 or N2E2_annotated_genome.CDS.10685.
- H2O [cytosol_0] + ATP [cytosol_0] + 2 Citrate [extracellular_0] + fe3 [extracellular_0] → ADP [cytosol_0] + Phosphate [cytosol_0] + H+ [cytosol_0] + 2 Citrate [cytosol_0] + fe3 [cytosol_0]. iron (III) dicitrate transport via ABC system, encoded by ((N2E2_annotated_genome.CDS.8986)) or ((N2E2_annotated_genome.CDS.9045)).
- Citrate ⇌ Isocitrate in the cytosol_0. citrate hydroxymutase (EC 4.2.1.3), encoded by (N2E2_annotated_genome.CDS.7830) and (N2E2_annotated_genome.CDS.9707) and (N2E2_annotated_genome.CDS.7830).
- NADPH + H+ + 4-methyl-trans-pent-2-enoyl-ACP → NADP + 4-methyl-pentanoyl-ACP in the cytosol_0. 4-methyl-trans-pent-2-enoyl-ACP:NADP+ oxidoreductase (A-specific) (EC 1.3.1.0), encoded by N2E2_annotated_genome.CDS.8782.
- H2O + FAD + H+ + D-Alanine ⇌ NH3 + Pyruvate + FADH2 in the cytosol_0. D-Amino acid dehydrogenase (EC 1.4.99.1), encoded by N2E2_annotated_genome.CDS.6645 or N2E2_annotated_genome.CDS.10507.
- TPP + ALCTT ⇌ Pyruvate + 2-Hydroxyethyl-ThPP in the cytosol_0. 2-Acetolactate pyruvate-lyase (carboxylating) (EC 2.2.1.6), encoded by (N2E2_annotated_genome.CDS.11352) and (N2E2_annotated_genome.CDS.11353).
- 2-Oxobutyrate + 2-Hydroxyethyl-ThPP ⇌ TPP + 2-Aceto-2-hydroxybutanoate in the cytosol_0. (S)-2-Aceto-2-hydroxybutanoate pyruvate-lyase (carboxylating) (EC 2.2.1.6), encoded by (N2E2_annotated_genome.CDS.11353) and (N2E2_annotated_genome.CDS.11352).
- NADPH + H+ + 12-methyl-trans-tridec-2-enoyl-ACP → NADP + 12-methyl-tridecanoyl-ACP in the cytosol_0. 12-methyl-trans-tridec-2-enoyl-ACP:NADP+ oxidoreductase (A-specific) (EC 1.3.1.0), encoded by N2E2_annotated_genome.CDS.8782.
- H2O + Adenosine 3-5-bisphosphate → Phosphate + AMP in the cytosol_0. Adenosine 3 5 bisphosphate 3 phosphohydrolase (EC 3.1.3.7), encoded by N2E2_annotated_genome.CDS.9951.
- O2 + FMNH2 + butanesulfonate → H2O + FMN + H+ + Sulfite + Butanal in the cytosol_0. FMNH2-dependent monooxygenase (butanesulfonate) (EC 1.14.14.5), encoded by N2E2_annotated_genome.CDS.9057 or N2E2_annotated_genome.CDS.8331 or N2E2_annotated_genome.CDS.10631.
- UDP-glucosamine ⇌ UDP-galactosamine in the cytosol_0. UDPglucosamine 4-epimerase (EC 5.1.3.16), encoded by N2E2_annotated_genome.CDS.11596 or N2E2_annotated_genome.CDS.11710 or N2E2_annotated_genome.CDS.7443 or N2E2_annotated_genome.CDS.11060.
- H2O + O2 + L-Lysine ⇌ NH3 + H2O2 + 2-Aminoadipate 6-semialdehyde in the cytosol_0. L-lysine:oxygen 6-oxidoreductase (deaminating) (EC 1.4.3.20), encoded by N2E2_annotated_genome.CDS.7956.
- ALCTT ⇌ 2-Oxo-3-hydroxyisovalerate in the cytosol_0. 2-Acetolactate methylmutase (EC 5.4.99.3), encoded by N2E2_annotated_genome.CDS.11354.
- ATP + Phycite ⇌ ADP + D-Erythritol 4-phosphate in the cytosol_0. ATP:erythritol 4-phosphotransferase (EC 2.7.1.27), encoded by N2E2_annotated_genome.CDS.11426.
- 24 UDP-N-acetylglucosamine + Isopentadecanoyllipoteichoic acid (n=24), linked, unsubstituted ⇌ 24 UDP + Isopentadecanoyllipoteichoic acid (n=24), linked, N-acetyl-D-glucosamine in the cytosol_0. isopentadecanoyl-lipoteichoic acid synthesis (n=24), linked, N-acetylglucosamine substituted (EC 2.7.8.-), encoded by N2E2_annotated_genome.CDS.11593.
- H2O + 5-Hydroxyisourate → CO2 + H+ + (R)-Allantoin in the cytosol_0. rxn04132, encoded by unknown gene.
- NADH + 2 O2 + 2 NO ⇌ NAD + H+ + 2 Nitrate in the cytosol_0. nitric oxide, NAD(P)H2:oxygen oxidoreductase (EC 1.14.12.17), encoded by N2E2_annotated_genome.CDS.6218.
- NADPH + 2 O2 + 2 NO ⇌ NADP + H+ + 2 Nitrate in the cytosol_0. nitric oxide, NADPH2:oxygen oxidoreductase (EC 1.14.12.17), encoded by N2E2_annotated_genome.CDS.6218.
- ATP + Viomycin ⇌ ADP + H+ + O-Phosphoviomycin in the cytosol_0. ATP:viomycin O-phosphotransferase (EC 2.7.1.103), encoded by N2E2_annotated_genome.CDS.6198.
- H2O + Se-Adenosylselenohomocysteine ⇌ Adenosine + Selenohomocysteine in the cytosol_0. Se-Adenosylselenohomocysteine hydrolase (EC 3.3.1.1), encoded by N2E2_annotated_genome.CDS.9570 or N2E2_annotated_genome.CDS.6162 or N2E2_annotated_genome.CDS.9443 or N2E2_annotated_genome.CDS.11048 or N2E2_annotated_genome.CDS.7564 or N2E2_annotated_genome.CDS.8581.
- D-mannose-6-phosphate ⇌ D-fructose-6-phosphate in the cytosol_0. D mannose 6 phosphate aldose ketose isomerase (EC 5.3.1.8), encoded by N2E2_annotated_genome.CDS.6888 or N2E2_annotated_genome.CDS.10341 or N2E2_annotated_genome.CDS.6826 or N2E2_annotated_genome.CDS.5938 or N2E2_annotated_genome.CDS.10033.
- ADP + D-fructose-6-phosphate ⇌ AMP + 2 H+ + D-fructose-1,6-bisphosphate in the cytosol_0. ADP:D-fructose-6-phosphate 1-phosphotransferase (EC 2.7.1.146), encoded by N2E2_annotated_genome.CDS.7404.
- ATP + D-Fructose ⇌ ADP + H+ + D-fructose-6-phosphate in the cytosol_0. ATP:D-fructose 6-phosphotransferase (EC 2.7.1.1, 2.7.1.4), encoded by N2E2_annotated_genome.CDS.9347 or N2E2_annotated_genome.CDS.8092.
- D-glucose-6-phosphate ⇌ D-fructose-6-phosphate in the cytosol_0. D glucose 6 phosphate aldose ketose isomerase (EC 5.3.1.9), encoded by N2E2_annotated_genome.CDS.11324.
- H2O + D-Fructose 2,6-bisphosphate ⇌ Phosphate + 2 H+ + D-fructose-6-phosphate in the cytosol_0. beta D fructose 2 6 bisphosphate 2 phosphohydrolase (EC 3.1.3.46), encoded by N2E2_annotated_genome.CDS.11552.
- H2O + 2-Acyl-sn-glycero-3-phosphoethanolamine tetradec-7-enoyl → H+ + Glycerophosphoethanolamine + tetradecenoate in the cytosol_0. Lysophospholipase L2 (2-acylglycerophosphoethanolamine, n-C14:1) (EC 3.1.1.5), encoded by N2E2_annotated_genome.CDS.10685 or N2E2_annotated_genome.CDS.6082.
- NAD + Diphthamide ⇌ H+ + Nicotinamide + EF-2 N-(ADP-D-ribosyl)diphthamide in the cytosol_0. NAD+:peptide-diphthamide N-(ADP-D-ribosyl)transferase (EC 2.4.2.36), encoded by N2E2_annotated_genome.CDS.6584.
- Protein L-cysteine + DNA containing 6-O-methylguanine ⇌ Protein S-methyl-L-cysteine + DNA containing guanine in the cytosol_0. DNA-6-O-methylguanine:protein-L-cysteine S-methyltransferase (EC 2.1.1.63), encoded by N2E2_annotated_genome.CDS.9867.
- H2O + Maleimide ⇌ H+ + Maleamate in the cytosol_0. cyclic-imide amidohydrolase (decyclicizing) (EC 3.5.2.16), encoded by N2E2_annotated_genome.CDS.7761.
- H2O2 + Methanol ⇌ 2 H2O + Formaldehyde in the cytosol_0. methanol hydrogen peroxide oxidoreductase (EC 1.11.1.21, 1.11.1.6, 1.11.1.7), encoded by ((N2E2_annotated_genome.CDS.11240 or N2E2_annotated_genome.CDS.9274 or N2E2_annotated_genome.CDS.10263 or N2E2_annotated_genome.CDS.11037 or N2E2_annotated_genome.CDS.6674 or N2E2_annotated_genome.CDS.9595 or N2E2_annotated_genome.CDS.8573 or N2E2_annotated_genome.CDS.9967)) or ((N2E2_annotated_genome.CDS.6674)).
- NAD + Formaldehyde + Mycothiol ⇌ NADH + H+ + S-Formylmycothiol in the cytosol_0. formaldehyde:NAD+ oxidoreductase (mycothiol-formylating) (EC 1.2.1.-, 1.2.1.66), encoded by N2E2_annotated_genome.CDS.6049 or N2E2_annotated_genome.CDS.10331 or N2E2_annotated_genome.CDS.7296.
- 2-Dehydropantoate ⇌ Formaldehyde + 3-Methyl-2-oxobutanoate in the cytosol_0. 2 dehydropantoate formaldehyde lyase 3 methyl 2 oxobutanoate forming (EC 2.1.2.11, 4.1.2.12), encoded by N2E2_annotated_genome.CDS.6767.
- 24 UDP-N-acetylglucosamine + Isoheptadecanoyllipoteichoic acid (n=24), linked, unsubstituted ⇌ 24 UDP + Isoheptadecanoyllipoteichoic acid (n=24), linked, N-acetyl-D-glucosamine in the cytosol_0. isoheptadecanoyl-lipoteichoic acid synthesis (n=24), linked, N-acetylglucosamine substituted (EC 2.7.8.-), encoded by N2E2_annotated_genome.CDS.11593.
- ATP + CoA + fa1 → PPi + AMP + fa1coa in the cytosol_0. FACOAL140(ISO) (EC 6.2.1.3), encoded by N2E2_annotated_genome.CDS.8982 or N2E2_annotated_genome.CDS.6559 or N2E2_annotated_genome.CDS.8769 or N2E2_annotated_genome.CDS.6556 or N2E2_annotated_genome.CDS.9254 or N2E2_annotated_genome.CDS.8981 or N2E2_annotated_genome.CDS.6079 or N2E2_annotated_genome.CDS.9224 or N2E2_annotated_genome.CDS.9817 or N2E2_annotated_genome.CDS.8938 or N2E2_annotated_genome.CDS.9346 or N2E2_annotated_genome.CDS.6078 or N2E2_annotated_genome.CDS.8984 or N2E2_annotated_genome.CDS.8889 or N2E2_annotated_genome.CDS.9067.
- H2O + L-Arginyl-protein ⇌ NH3 + Protein L-citrulline in the cytosol_0. Protein arginine iminohydrolase (EC 3.5.3.15), encoded by N2E2_annotated_genome.CDS.3722.
- 2 DMAPP + Aspulvinone E ⇌ 2 PPi + 2 H+ + Aspulvinone H in the cytosol_0. Dimethylallyl-diphosphate:aspulvinone-E dimethylallyltransferase (EC 2.5.1.35), encoded by N2E2_annotated_genome.CDS.10147.
- CMP-N-acetylneuraminate + GM2 ⇌ CMP + H+ + GD2 in the cytosol_0. rxn06750 (EC 2.4.99.8), encoded by N2E2_annotated_genome.CDS.11086.
- H+ + Benzylpenicilloic acid ⇌ H2O + Penicillin G in the cytosol_0. rxn11599 (EC 3.5.2.6), encoded by N2E2_annotated_genome.CDS.9520.
- H+ + Malonate → CO2 + Acetate in the cytosol_0. malonate carboxy lyase biotin independentbiotin dependent (EC 4.1.1.88, 4.1.1.89), encoded by (N2E2_annotated_genome.CDS.10760) and (N2E2_annotated_genome.CDS.10756) and (N2E2_annotated_genome.CDS.10759) and (N2E2_annotated_genome.CDS.10758).
- O2 + FMNH2 + ethanesulfonate → H2O + FMN + H+ + Acetaldehyde + Sulfite in the cytosol_0. FMNH2-dependent monooxygenase (ethanesulfonate), encoded by N2E2_annotated_genome.CDS.8331 or N2E2_annotated_genome.CDS.10631 or N2E2_annotated_genome.CDS.9057.
- Quinol + 2 NO ⇌ H2O + Chinone + Nitrous oxide in the cytosol_0. Nitrous-oxide:(acceptor) oxidoreductase (NO-forming) (EC 1.7.99.7), encoded by N2E2_annotated_genome.CDS.8571.
- NADH + H+ + Nitrous oxide → H2O + NAD + N2 in the cytosol_0. Nitrogen:(NAD) oxidoreductase (N2O-forming) (EC 1.7.99.6), encoded by N2E2_annotated_genome.CDS.8742.
- NADH + H+ + 4-methyl-trans-pent-2-enoyl-ACP → NAD + 4-methyl-pentanoyl-ACP in the cytosol_0. 4-methyl-trans-pent-2-enoyl-ACP:NAD+ oxidoreductase (A-specific) (EC 1.3.1.0), encoded by N2E2_annotated_genome.CDS.7846.
- NADH + H+ + 12-methyl-trans-tridec-2-enoyl-ACP → NAD + 12-methyl-tridecanoyl-ACP in the cytosol_0. 12-methyl-trans-tridec-2-enoyl-ACP:NAD+ oxidoreductase (A-specific) (EC 1.3.1.0), encoded by N2E2_annotated_genome.CDS.7846.
- Protein serine ⇌ [Protein]-D-serine in the cytosol_0. [Protein]-L-serine epimerase (EC 5.1.1.16), encoded by N2E2_annotated_genome.CDS.9323.
- ATP + CoA + fa11 → PPi + AMP + fa11coa in the cytosol_0. FACOAL170(ISO) (EC 6.2.1.3), encoded by N2E2_annotated_genome.CDS.8982 or N2E2_annotated_genome.CDS.8769 or N2E2_annotated_genome.CDS.6559 or N2E2_annotated_genome.CDS.6556 or N2E2_annotated_genome.CDS.6079 or N2E2_annotated_genome.CDS.9254 or N2E2_annotated_genome.CDS.8981 or N2E2_annotated_genome.CDS.8938 or N2E2_annotated_genome.CDS.9346 or N2E2_annotated_genome.CDS.6078 or N2E2_annotated_genome.CDS.9224 or N2E2_annotated_genome.CDS.9817 or N2E2_annotated_genome.CDS.9067 or N2E2_annotated_genome.CDS.8984 or N2E2_annotated_genome.CDS.8889.
- ATP + DPG ⇌ ADP + Phosphate + H+ + cDPG in the cytosol_0. cyclic 2,3-diphosphoglycerate synthase (EC 4.6.1.-), encoded by N2E2_annotated_genome.CDS.6258.
- CMP-N-acetylneuraminate + alpha-N-Acetylneuraminyl-2,3-beta-D-galactosyl-R ⇌ CMP + H+ + alpha-N-Acetylneuraminyl-2,8-alpha-N-acetylneuraminyl-2,3-beta-D- galactosyl-R in the cytosol_0. CMP N acetylneuraminate alpha N acetylneuraminyl 2 3 beta D galactoside alpha 2 8 N acetylneuraminyltransferase (EC 2.4.99.8), encoded by N2E2_annotated_genome.CDS.11086.
- H2O + H+ + L-2-Lysophosphatidylethanolamine → Glycerophosphoethanolamine + ocdca in the cytosol_0. Lysophospholipase L1 (2-acylglycerophosphoethanolamine, n-C18:0) (periplasm) (EC 3.1.1.5), encoded by N2E2_annotated_genome.CDS.10685 or N2E2_annotated_genome.CDS.6082.
- Acetyl-CoA + Chloramphenicol ⇌ CoA + Chloramphenicol 3-acetate in the cytosol_0. Acetyl-CoA:chloramphenicol O3-acetyltransferase (EC 2.3.1.28), encoded by N2E2_annotated_genome.CDS.10732.
- H2O + S-Methyl-3-phospho-1-thio-D-glycerate ⇌ Phosphate + H+ + S-Methyl-1-thio-D-glycerate in the cytosol_0. S-Methyl-3-phospho-1-thio-D-glycerate phosphohydrolase (EC 3.1.3.14), encoded by N2E2_annotated_genome.CDS.10968 or N2E2_annotated_genome.CDS.10174.
- 3-Lysolecithin ⇌ 2-Lysolecithin in the cytosol_0. Lysolecithin 2,3-acylmutase (EC 5.4.1.1), encoded by N2E2_annotated_genome.CDS.6598.
- 24 UDP-N-acetylglucosamine + Stearoyllipoteichoic acid (n=24), linked, unsubstituted ⇌ 24 UDP + Stearoyllipoteichoic acid (n=24), linked, N-acetyl-D-glucosamine in the cytosol_0. stearoyl-lipoteichoic acid synthesis (n=24), linked, N-acetylglucosamine substituted (EC 2.7.8.-), encoded by N2E2_annotated_genome.CDS.11593.
- ATP + CoA + fa3 → PPi + AMP + fa3coa in the cytosol_0. FACOAL150(ISO) (EC 6.2.1.3), encoded by N2E2_annotated_genome.CDS.8982 or N2E2_annotated_genome.CDS.8769 or N2E2_annotated_genome.CDS.6556 or N2E2_annotated_genome.CDS.6559 or N2E2_annotated_genome.CDS.6079 or N2E2_annotated_genome.CDS.8981 or N2E2_annotated_genome.CDS.9254 or N2E2_annotated_genome.CDS.8938 or N2E2_annotated_genome.CDS.9346 or N2E2_annotated_genome.CDS.6078 or N2E2_annotated_genome.CDS.9224 or N2E2_annotated_genome.CDS.9817 or N2E2_annotated_genome.CDS.9067 or N2E2_annotated_genome.CDS.8889 or N2E2_annotated_genome.CDS.8984.
- H2O + (9S,10S)-10-Hydroxy-9-(phosphonooxy)octadecanoate ⇌ Phosphate + H+ + (9S,10S)-9,10-Dihydroxyoctadecanoate in the cytosol_0. (9S,10S)-10-hydroxy-9-(phosphonooxy)octadecanoate phosphohydrolase (EC 3.1.3.76), encoded by N2E2_annotated_genome.CDS.8429.
- NAD + Dihydrolipoamide ⇌ NADH + H+ + Lipoamide in the cytosol_0. Dihydrolipoamide:NAD+ oxidoreductase (EC 1.8.1.4), encoded by ((N2E2_annotated_genome.CDS.7739)) or ((N2E2_annotated_genome.CDS.9024 or N2E2_annotated_genome.CDS.10352)).
- UDP-galactose + D-Galactosyl-1,4-beta-D-glucosyl-R ⇌ UDP + D-Galactosyl-1,3-beta-D-galactosyl-1,4-beta-D-glucosyl-R in the cytosol_0. UDPgalactose D galactosyl 1 4 beta D glucosyl R beta 1 3 galactosyltransferase (EC 2.4.1.179), encoded by N2E2_annotated_genome.CDS.8451 or N2E2_annotated_genome.CDS.6273.
- 24 UDP-N-acetylglucosamine + Isohexadecanoyllipoteichoic acid (n=24), linked, unsubstituted ⇌ 24 UDP + Isohexadecanoyllipoteichoic acid (n=24), linked, N-acetyl-D-glucosamine in the cytosol_0. isohexadecanoyl-lipoteichoic acid synthesis (n=24), linked, N-acetylglucosamine substituted (EC 2.7.8.-), encoded by N2E2_annotated_genome.CDS.11593.
- H2O + 2-tetradec-7-enoyl-sn-glycerol 3-phosphate → 2 H+ + Glycerol-3-phosphate + tetradecenoate in the cytosol_0. Lysophospholipase L2 (2-acylglycerophosphotidate, n-C14:1) (EC 3.1.1.5), encoded by N2E2_annotated_genome.CDS.6082 or N2E2_annotated_genome.CDS.10685.
- O2 + FMNH2 + Isethionate → H2O + FMN + H+ + Sulfite + Glycolaldehyde in the cytosol_0. FMNH2-dependent monooxygenase (EC 1.14.14.5), encoded by N2E2_annotated_genome.CDS.8331 or N2E2_annotated_genome.CDS.10631 or N2E2_annotated_genome.CDS.9057.
- H+ + Tartrate → CO2 + Glycerate in the cytosol_0. R tartrate carboxy lyase D glycerate forming (EC 4.1.1.73), encoded by (N2E2_annotated_genome.CDS.7624) and (N2E2_annotated_genome.CDS.7624).
- NADH + H+ + 8-methyl-trans-non-2-enoyl-ACP → NAD + 8-methyl-nonanoyl-ACP in the cytosol_0. 8-methyl-trans-non-2-enoyl-ACP:NAD+ oxidoreductase (A-specific) (EC 1.3.1.0), encoded by N2E2_annotated_genome.CDS.7846.
- ATP + NH3 + Undecaprenyl-diphospho-N-acetylmuramoyl--N-acetylglucosamine-L-ala-D-glu-meso-2-6-diaminopimeloyl-D-ala-D-ala → ADP + Phosphate + H+ + Undecaprenyl-diphospho-N-acetylmuramoyl-(N-acetylglucosamine)-L-alanyl-D-glutaminyl-meso-2,6-diaminopimeloyl-D-alanyl-D-alanine in the cytosol_0. Undecaprenyl-diphospho-N-acetylmuramoyl-(N-acetylglucosamine)- (EC 6.3.1.2), encoded by N2E2_annotated_genome.CDS.9884.
- H2O + DKDI → H+ + DKH in the cytosol_0. rxn03931 (EC 3.7.1.-), encoded by N2E2_annotated_genome.CDS.7780.
- ATP + DKH ⇌ ADP + H+ + DKHP in the cytosol_0. ATP:5-dehydro-2-deoxy-D-gluconate 6-phosphotransferase, encoded by (N2E2_annotated_genome.CDS.7776) and (N2E2_annotated_genome.CDS.7774).
- AMP + Triphosphate ⇌ ADP + PPi in the cytosol_0. adenylate kinase (Inorganic triphosphate), encoded by N2E2_annotated_genome.CDS.6321.
- H2O + 5-Hydroxyisourate → CO2 + H+ + Allantoin in the cytosol_0. rxn04133, encoded by unknown gene.
- H2O + 2-Aminobut-2-enoate ⇌ NH3 + 2-Oxobutyrate in the cytosol_0. 2-Aminobut-2-enoate aminohydrolase (spontaneous) (EC 4.4.1.1, 4.4.1.11, 4.4.1.2), encoded by N2E2_annotated_genome.CDS.9990.
- H2O + Acetamide → NH3 + Acetate in the cytosol_0. Acetamide amidohydrolase (EC 3.5.1.4), encoded by N2E2_annotated_genome.CDS.10922 or N2E2_annotated_genome.CDS.7430 or N2E2_annotated_genome.CDS.6398.
- ATP + D-Arabinose ⇌ ADP + H+ + D-Arabinose5-phosphate in the cytosol_0. ATP:D-arabinose 5-phosphotransferase (EC 2.7.1.54), encoded by N2E2_annotated_genome.CDS.7092.
- 24 UDP-N-acetylglucosamine + Myristoyllipoteichoic acid (n=24), linked, unsubstituted ⇌ 24 UDP + Myristoyllipoteichoic acid (n=24), linked, N-acetyl-D-glucosamine in the cytosol_0. myristoyl-lipoteichoic acid synthesis (n=24), linked, N-acetylglucosamine substituted (EC 2.7.8.-), encoded by N2E2_annotated_genome.CDS.11593.
- NADP + Protein dithiol ⇌ NADPH + H+ + Protein disulfide in the cytosol_0. protein dithiol NADP oxidoreductase (EC 1.8.1.8), encoded by N2E2_annotated_genome.CDS.9812.
- H2O + Cystathionine → NH3 + Pyruvate + Homocysteine in the cytosol_0. Cystathionine L-homocysteine-lyase (deaminating) (EC 4.4.1.8), encoded by ((N2E2_annotated_genome.CDS.8833)) or ((N2E2_annotated_genome.CDS.8528)).
- NADP + H+ + Reducedferredoxin ⇌ NADPH + Oxidizedferredoxin in the cytosol_0. Ferredoxin:NADP+ oxidoreductase (EC 1.18.1.2), encoded by N2E2_annotated_genome.CDS.6195 or N2E2_annotated_genome.CDS.11238.
- NADH + H+ + trans-Octodec-2-enoyl-ACP → NAD + Octodecanoyl-ACP in the cytosol_0. trans-Octodec-2-enoyl-ACP:NAD+ oxidoreductase (A-specific) (EC 1.3.1.0), encoded by N2E2_annotated_genome.CDS.7846.
- O2 + 2 Isobutyryl-CoA → 2 H2O + 2 Methacrylyl-CoA in the cytosol_0. 2-Methylpropanoyl-CoA:oxygen 2,3-oxidoreductase (EC 1.3.99.2), encoded by N2E2_annotated_genome.CDS.8322 or N2E2_annotated_genome.CDS.6411 or N2E2_annotated_genome.CDS.8456 or N2E2_annotated_genome.CDS.9226 or N2E2_annotated_genome.CDS.8317 or N2E2_annotated_genome.CDS.8458.
- CMP-N-acetylneuraminate + GM1 ⇌ CMP + H+ + GD1b in the cytosol_0. rxn06759 (EC 2.4.99.8), encoded by N2E2_annotated_genome.CDS.11086.
- H2O + Valeramide ⇌ NH3 + Valerate in the cytosol_0. Pentanamide amidohydrolase (EC 3.5.1.50), encoded by N2E2_annotated_genome.CDS.5979.
- S-Alkyl-L-cysteine S-oxide ⇌ Dehydroalanine + Alkyl sulfenate in the cytosol_0. S-Alkyl-L-cysteine S-oxide alkyl-sulfenate-lyase (EC 4.4.1.4), encoded by N2E2_annotated_genome.CDS.8833.
- 24 UDP-N-acetylglucosamine + Isotetradecanoyllipoteichoic acid (n=24), linked, unsubstituted ⇌ 24 UDP + Isotetradecanoyllipoteichoic acid (n=24), linked, N-acetyl-D-glucosamine in the cytosol_0. isotetradecanoyl-lipoteichoic acid synthesis (n=24), linked, N-acetylglucosamine substituted (EC 2.7.8.-), encoded by N2E2_annotated_genome.CDS.11593.
- H2O + 3-Hydroxyisobutyryl-CoA ⇌ CoA + 2 H+ + 3-Hydroxyisobutyrate in the cytosol_0. 3-Hydroxy-2-methylpropanoyl-CoA hydrolase (EC 3.1.2.4), encoded by N2E2_annotated_genome.CDS.8461.
- NAD + 3-Hydroxyisobutyrate ⇌ NADH + H+ + 3-Oxo-2-methylpropanoate in the cytosol_0. 3-Hydroxy-2-methylpropanoate:NAD+ oxidoreductase (EC 1.1.1.31), encoded by ((N2E2_annotated_genome.CDS.6696)) or ((N2E2_annotated_genome.CDS.7119 or N2E2_annotated_genome.CDS.10831 or N2E2_annotated_genome.CDS.9203 or N2E2_annotated_genome.CDS.9695 or N2E2_annotated_genome.CDS.9961 or N2E2_annotated_genome.CDS.9298 or N2E2_annotated_genome.CDS.7432 or N2E2_annotated_genome.CDS.9221)) or ((N2E2_annotated_genome.CDS.6696)).
- NAD + CoA + 3-Oxo-2-methylpropanoate ⇌ NADH + CO2 + Propionyl-CoA in the cytosol_0. 2-Methyl-3-oxopropanoate:NAD+ oxidoreductase (CoA-propanoylating) (EC 1.2.1.27), encoded by N2E2_annotated_genome.CDS.7777 or N2E2_annotated_genome.CDS.6707 or N2E2_annotated_genome.CDS.6697.
- Maltose + Maltohexaose ⇌ D-Glucose + Maltoheptaose in the cytosol_0. Amylomaltase (maltohexaose) (EC 2.4.1.25), encoded by N2E2_annotated_genome.CDS.8379.
- D-Glucose ⇌ D-Fructose in the cytosol_0. D glucose aldose ketose isomerase (EC 5.3.1.5), encoded by ((N2E2_annotated_genome.CDS.8792)) or ((N2E2_annotated_genome.CDS.11324)).
- NAD + 4-(Phosphonooxy)-threonine ⇌ NADH + CO2 + 3-Amino-2-oxopropyl phosphate in the cytosol_0. 4-(phosphonooxy)threonine:NAD oxidoreductase (EC 1.1.1.262), encoded by N2E2_annotated_genome.CDS.10952.
- 2 H+ + NH3 + tetrahydrodipicolinate + NADPH → meso-2,6-Diaminopimelate + NADP in the cytosol_0. diaminopimelate dehydrogenase, encoded by unknown gene.
- Isopentenyldiphosphate + all-trans-Hexaprenyl diphosphate → PPi + H+ + all-trans-Heptaprenyl diphosphate in the cytosol_0. trans-hexaprenyltranstransferase (EC 2.5.1.-, 2.5.1.30), encoded by unknown gene.
- Isopentenyldiphosphate + all-trans-Heptaprenyl diphosphate → PPi + Farnesylfarnesylgeraniol + H+ in the cytosol_0. rxn12008 (EC 2.5.1.-), encoded by unknown gene.
- H+ + 2-Oxoglutarate + Isochorismate → CO2 + Pyruvate + SHCHC in the cytosol_0. menaquinone biosynthesis protein related (EC 2.5.1.64, 4.1.1.71, 4.1.3.-), encoded by unknown gene.
- Malonyl-CoA + Anthranilate ⇌ CoA + N-Malonylanthranilate in the cytosol_0. Malonyl-CoA:anthranilate N-malonyltransferase (EC 2.3.1.113), encoded by N2E2_annotated_genome.CDS.6297.
- FADH2 + Tiglyl-CoA → FAD + H+ + 2-Methylbutyryl-CoA in the cytosol_0. Branched chain acyl CoA dehydrogenase (EC 1.3.99.12), encoded by N2E2_annotated_genome.CDS.8454.
- O2 + 2 2-Methylbutyryl-CoA → 2 H2O + 2 Tiglyl-CoA in the cytosol_0. (S)-2-methylbutanoyl-CoA:oxygen 2,3-oxidoreductase (EC 1.3.99.2), encoded by N2E2_annotated_genome.CDS.8458 or N2E2_annotated_genome.CDS.9226 or N2E2_annotated_genome.CDS.8317 or N2E2_annotated_genome.CDS.8456 or N2E2_annotated_genome.CDS.6411 or N2E2_annotated_genome.CDS.8322.
- ATP + H2CO3 + Holo-[carboxylase] ⇌ ADP + Phosphate + H+ + Carboxybiotin-carboxyl-carrier protein in the cytosol_0. biotin-carboxyl-carrier-protein:carbon-dioxide ligase (ADP-forming) (EC 6.3.4.14), encoded by (N2E2_annotated_genome.CDS.6760) and (N2E2_annotated_genome.CDS.10990) and (N2E2_annotated_genome.CDS.6761).
- Acetyl-CoA + Carboxybiotin-carboxyl-carrier protein → Malonyl-CoA + Holo-[carboxylase] in the cytosol_0. Acetyl-CoA:carbon-dioxide ligase (ADP-forming) (EC 6.4.1.2), encoded by (N2E2_annotated_genome.CDS.6269) and (N2E2_annotated_genome.CDS.7301).
- Malonyl-CoA + 3,4-Dichloroaniline ⇌ CoA + N-(3,4-Dichlorophenyl)-malonamate in the cytosol_0. Malonyl-CoA:3,4-dichloroaniline N-malonyltransferase (EC 2.3.1.114), encoded by N2E2_annotated_genome.CDS.9634.
- Acetyl-CoA + 8 Malonyl-CoA + 15 NADPH + 22 H+ → octadecenoate + 7 H2O + 8 CO2 + 15 NADP + 9 CoA in the cytosol_0. b-ketoacyl synthetase (n-C18:1), encoded by unknown gene.
- 17 H+ + Acetyl-CoA + 12 NADPH + 6 Malonyl-CoA → 7 CoA + 12 NADP + Myristic acid + 5 H2O + 6 CO2 in the cytosol_0. b-ketoacyl synthetase (n-C14:0), encoded by unknown gene.
- ADPglucose + glycogen(n-1) ⇌ ADP + Glycogen in the cytosol_0. glycogen synthase (ADPGlc) (EC 2.4.1.21), encoded by N2E2_annotated_genome.CDS.8381.
- Phosphate + Glycogen ⇌ Glucose-1-phosphate + glycogen(n-1) in the cytosol_0. 1 4 alpha glucan branching enzyme, encoded by N2E2_annotated_genome.CDS.9879.